Metabolic pathways - Clostridium botulinum B Eklund 17B (NRP) (part 4 of 6)
KEGG pathway cbk01100
Organism: Clostridium botulinum B Eklund 17B (NRP) (Prokaryotes > Bacteria > Clostridia > Clostridium)
Genes are placed on KEGG's reference pathway by orthology. The organism may not use every step.

Further reactions
  L-Tyrosine <=> Iminoglycine. L-Tyrosine + S-Adenosyl-L-methionine + Reduced acceptor <=> Iminoglycine + 4-Cresol + 5'-Deoxyadenosine + L-Methionine + Acceptor (R10246, EC 4.1.99.19). Catalysed by 2-iminoacetate synthase: CLL_A1999.
  4-Amino-5-hydroxymethyl-2-methylpyrimidine diphosphate + 2-(2-Carboxy-4-methylthiazol-5-yl)ethyl phosphate <=> Thiamin monophosphate. 4-Amino-5-hydroxymethyl-2-methylpyrimidine diphosphate + 2-(2-Carboxy-4-methylthiazol-5-yl)ethyl phosphate <=> Thiamin monophosphate + Diphosphate + CO2 (R10712, EC 2.5.1.3). Catalysed by thiamine-phosphate pyrophosphorylase: thiE.
  Xylitol <=> D-Xylulose. Xylitol + NAD+ <=> D-Xylulose + NADH + H+ (R01896, EC 1.1.1.14). Catalysed by L-iditol 2-dehydrogenase: CLL_A3334.
  D-Xylulose <=> D-Xylulose 5-phosphate. ATP + D-Xylulose <=> ADP + D-Xylulose 5-phosphate (R01639, EC 2.7.1.17). Catalysed by xylulokinase: xylB (CLL_A3333).
  (3S)-3-Hydroxyadipyl-CoA <=> 3-Oxoadipyl-CoA. (3S)-3-Hydroxyadipyl-CoA + NAD+ <=> 3-Oxoadipyl-CoA + NADH + H+ (R06941, EC 1.1.1.157). Catalysed by 3-hydroxybutyryl-CoA dehydrogenase: hbd (CLL_A0377).
  Nicotinate D-ribonucleotide <=> Deamino-NAD+. ATP + Nicotinate D-ribonucleotide <=> Diphosphate + Deamino-NAD+ (R03005, EC 2.7.7.18). Catalysed by nicotinate-nucleotide adenylyltransferase: nadD (CLL_A0583).
  Deamino-NAD+ <=> NAD+. ATP + Deamino-NAD+ + L-Glutamine + H2O <=> AMP + Diphosphate + NAD+ + L-Glutamate (R00257, EC 6.3.5.1). Catalysed by NAD+ synthase (glutamine-hydrolysing): nadE (CLL_A1089).
  L-Leucine <=> 4-Methyl-2-oxopentanoate. L-Leucine + 2-Oxoglutarate <=> 4-Methyl-2-oxopentanoate + L-Glutamate (R01090, EC 2.6.1.42). Catalysed by branched-chain amino acid aminotransferase: CLL_A0794, ilvE.
  Oxaloacetate <=> L-Aspartate. L-Aspartate + 2-Oxoglutarate <=> Oxaloacetate + L-Glutamate (R00355, EC 2.6.1.1). Catalysed by aspartate aminotransferase: aspB; aspartate aminotransferase: CLL_A3292.
  Anthraniloyl-CoA <=> 2-Methylquinolin-4-ol. Anthraniloyl-CoA + 2 Malonyl-CoA <=> 2-Methylquinolin-4-ol + 3 CO2 + 3 CoA (R12049, EC 2.3.1.-). Catalysed by acyl carrier protein: CLL_A1147, acpP (CLL_A1239).
  Indoleglycerol phosphate <=> Indole. Indoleglycerol phosphate <=> Indole + D-Glyceraldehyde 3-phosphate (R02340, EC 4.2.1.20). Catalysed by tryptophan synthase beta chain: trpB (CLL_A1973).
  2-Dehydropantoate <=> (R)-Pantoate. (R)-Pantoate + NADP+ <=> 2-Dehydropantoate + NADPH + H+ (R02472, EC 1.1.1.169). Catalysed by 2-dehydropantoate 2-reductase: panE (CLL_A1138).
  7-Carboxy-7-carbaguanine <=> 7-Cyano-7-carbaguanine. 2 ATP + Ammonia + 7-Carboxy-7-carbaguanine <=> 2 AMP + 2 Diphosphate + 7-Cyano-7-carbaguanine (R09978, EC 6.3.4.20). Catalysed by 7-cyano-7-deazaguanine synthase: CLL_A1980.
  5,10-Methylenetetrahydrofolate <=> 5-Methyltetrahydrofolate. 5-Methyltetrahydrofolate + NAD+ <=> 5,10-Methylenetetrahydrofolate + NADH + H+ (R07168, EC 1.5.1.54). Catalysed by methylenetetrahydrofolate reductase (NADH): metF (CLL_A2856).
  D-Glyceraldehyde 3-phosphate <=> 3-Phospho-D-glycerate. D-Glyceraldehyde 3-phosphate + NADP+ + H2O <=> 3-Phospho-D-glycerate + NADPH + H+ (R01058, EC 1.2.1.9). Catalysed by glyceraldehyde-3-phosphate dehydrogenase (NADP+): gapN (CLL_A2040).
  Thiamin monophosphate <=> Thiamine. Thiamin monophosphate + H2O <=> Thiamine + Orthophosphate (R02135, EC 3.1.3.100). Catalysed by ribosome biogenesis GTPase / thiamine phosphate phosphatase: rsgA (CLL_A1222).
  Thiamine <=> Thiamin diphosphate. ATP + Thiamine <=> AMP + Thiamin diphosphate (R00619, EC 2.7.6.2). Catalysed by thiamine pyrophosphokinase: CLL_A1224.
  2-trans,6-trans-Farnesal <=> Farnesoic acid. 2-trans,6-trans-Farnesal + NAD+ + H2O <=> Farnesoic acid + NADH + H+ (R08146, EC 1.2.1.3). Catalysed by aldehyde dehydrogenase (NAD+): CLL_A1665.
  7,8-Diaminononanoate <=> Dethiobiotin. ATP + 7,8-Diaminononanoate + CO2 <=> ADP + Orthophosphate + Dethiobiotin (R03182, EC 6.3.3.3). Catalysed by dethiobiotin synthetase: bioD (CLL_A0722).
  Dethiobiotin <=> Biotin. Dethiobiotin + Sulfur donor + 2 S-Adenosyl-L-methionine + 2 e- + 2 H+ <=> Biotin + 2 L-Methionine + 2 5'-Deoxyadenosine (R01078, EC 2.8.1.6). Catalysed by biotin synthase: CLL_A0358, bioB (CLL_A0721).
  L-Threonine <=> 2-Oxobutanoate. L-Threonine <=> 2-Oxobutanoate + Ammonia (R00996, EC 4.3.1.19). Catalysed by threonine dehydratase: ilvA (CLL_A1070).
  (Gal)1 (GlcNAc)2 (S)1 <=> (Gal)1 (GlcNAc)1 (S)1. G13074 + H2O <=> G01391 + N-Acetyl-D-glucosamine (R07809, EC 3.2.1.52). Catalysed by hexosaminidase: CLL_A1445.
  (Gal)1 (GlcNAc)2 (S)2 <=> (Gal)1 (GlcNAc)1 (S)1. G13073 + H2O <=> G01391 + N-Acetyl-D-glucosamine 6-sulfate (R07810, EC 3.2.1.52). Catalysed by hexosaminidase: CLL_A1445.
  Luteolin <=> Eriodictyol (R13069). Catalysed by flavone/flavonol reductase: CLL_A0692.
  Apigenin <=> Naringenin (R13066). Catalysed by flavone/flavonol reductase: CLL_A0692.
  N-Acetyl-D-mannosamine 6-phosphate <=> N-Acetylneuraminate 9-phosphate. N-Acetylneuraminate 9-phosphate + Orthophosphate <=> N-Acetyl-D-mannosamine 6-phosphate + Phosphoenolpyruvate + H2O (R04435, EC 2.5.1.56). Catalysed by N-acetylneuraminate synthase: CLL_A2336.
  Ammonia <=> L-Glutamine. ATP + L-Glutamate + Ammonia <=> ADP + Orthophosphate + L-Glutamine (R00253, EC 6.3.1.2). Catalysed by glutamine synthetase: CLL_A0073.
  2,4-Bis(acetamido)-2,4,6-trideoxy-beta-L-altropyranose <=> Pseudaminic acid. 2,4-Bis(acetamido)-2,4,6-trideoxy-beta-L-altropyranose + Phosphoenolpyruvate + H2O <=> Pseudaminic acid + Orthophosphate (R09841, EC 2.5.1.97). Catalysed by pseudaminic acid synthase: CLL_A0832.
  N-(5-Phospho-D-ribosyl)anthranilate <=> 1-(2-Carboxyphenylamino)-1-deoxy-D-ribulose 5-phosphate (R03509, EC 5.3.1.24). Catalysed by phosphoribosylanthranilate isomerase: trpF (CLL_A3003).
  Indoleglycerol phosphate <=> L-Tryptophan. L-Serine + Indoleglycerol phosphate <=> L-Tryptophan + D-Glyceraldehyde 3-phosphate + H2O (R02722, EC 4.2.1.20). Catalysed by tryptophan synthase beta chain: trpB.
  (2R)-O-Phospho-3-sulfolactate <=> (2R)-3-Sulfolactate. (2R)-O-Phospho-3-sulfolactate + H2O <=> (2R)-3-Sulfolactate + Orthophosphate (R05789, EC 3.1.3.71). Catalysed by 2-phosphosulfolactate phosphatase: CLL_A0084.
  Sedoheptulose 7-phosphate <=> D-glycero-beta-D-manno-Heptose 7-phosphate (R05645, EC 5.3.1.28). Catalysed by D-sedoheptulose 7-phosphate isomerase: CLL_A2335.
  Propanoyl-CoA <=> Propenoyl-CoA. Electron-transferring flavoprotein + Propanoyl-CoA <=> Reduced electron-transferring flavoprotein + Propenoyl-CoA (R04432, EC 1.3.8.1). Catalysed by butyryl-CoA dehydrogenase: bcd, CLL_A1365, CLL_A1988.
  Acetoacetate <=> Acetone. Acetoacetate <=> Acetone + CO2 (R01366, EC 4.1.1.4). Catalysed by acetoacetate decarboxylase: CLL_A2135.
  GTP <=> (8S)-3',8-Cyclo-7,8-dihydroguanosine 5'-triphosphate. GTP + S-Adenosyl-L-methionine + Reduced acceptor <=> (8S)-3',8-Cyclo-7,8-dihydroguanosine 5'-triphosphate + 5'-Deoxyadenosine + L-Methionine + Acceptor (R09394, EC 4.1.99.22). Catalysed by GTP 3',8-cyclase: moaA (CLL_A1165).
  (8S)-3',8-Cyclo-7,8-dihydroguanosine 5'-triphosphate <=> Precursor Z. (8S)-3',8-Cyclo-7,8-dihydroguanosine 5'-triphosphate + H2O <=> Precursor Z + Diphosphate (R11372, EC 4.6.1.17). Catalysed by cyclic pyranopterin monophosphate synthase: moaC (CLL_A1164).
  L-Serine <=> Pyruvate. L-Serine <=> Pyruvate + Ammonia (R00220, EC 4.3.1.17, 4.3.1.19). Catalysed by L-serine dehydratase: sdaAA (CLL_A3108), sdaAB (CLL_A3109); threonine dehydratase: ilvA.
  3-Aminopropanal <=> beta-Alanine. 3-Aminopropanal + NAD+ + H2O <=> beta-Alanine + NADH + H+ (R00904, EC 1.2.1.3). Catalysed by aldehyde dehydrogenase (NAD+): CLL_A1665.
  8-Amino-7-(carboxyamino)nonanoate <=> Dethiobiotin. 8-Amino-7-(carboxyamino)nonanoate + ATP <=> Dethiobiotin + ADP + Orthophosphate (R12934, EC 6.3.3.3). Catalysed by dethiobiotin synthetase: bioD.
  S-Adenosyl-L-methionine <=> S-Adenosyl-L-homocysteine. S-Adenosyl-L-methionine + DNA cytosine <=> S-Adenosyl-L-homocysteine + 5-Methylcytosine in DNA (R04858, EC 2.1.1.37). Catalysed by DNA (cytosine-5)-methyltransferase 1: CLL_A0608.
  Glycerone <=> Glycerone phosphate. ATP + Glycerone <=> ADP + Glycerone phosphate (R01011, EC 2.7.1.29). Catalysed by triose/dihydroxyacetone kinase / FAD-AMP lyase (cyclizing): dhaKL (CLL_A0538).
  Sulfite <=> Hydrogen sulfide. Hydrogen sulfide + 3 NADP+ + 3 H2O <=> Sulfite + 3 NADPH + 3 H+ (R00858, EC 1.8.1.2). Catalysed by anaerobic sulfite reductase subunit C: asrC (CLL_A3039); anaerobic sulfite reductase subunit A: asrA (CLL_A3041); anaerobic sulfite reductase subunit B: asrB (CLL_A3040).
  Dihydrolipoylprotein <=> Lipoylprotein. Dihydrolipoylprotein + NAD+ <=> Lipoylprotein + NADH + H+ (R03815, EC 1.8.1.4). Catalysed by dihydrolipoyl dehydrogenase: lpdA.
  UDP-alpha-D-galactose <=> UDP-glucose. UDP-glucose <=> UDP-alpha-D-galactose (R00291, EC 5.1.3.2). Catalysed by UDP-glucose 4-epimerase: galE (CLL_A1708), CLL_A2330, CLL_A3241.
  1-Acyl-sn-glycerol 3-phosphate <=> Phosphatidate. Phosphatidate + CoA <=> 1-Acyl-sn-glycerol 3-phosphate + Acyl-CoA (R02241, EC 2.3.1.51). Catalysed by 1-acyl-sn-glycerol-3-phosphate acyltransferase: plsD (CLL_A3077), CLL_A3469.
  2,5-Dioxopentanoate <=> 2-Oxoglutarate. 2,5-Dioxopentanoate + NADP+ + H2O <=> 2-Oxoglutarate + NADPH + H+ (R00264, EC 1.2.1.3). Catalysed by aldehyde dehydrogenase (NAD+): CLL_A1665.
  (S)-1-Pyrroline-5-carboxylate <=> L-Proline. L-Proline + NAD+ <=> (S)-1-Pyrroline-5-carboxylate + NADH + H+ (R01248, EC 1.5.1.2). Catalysed by pyrroline-5-carboxylate reductase: proC.
  Sedoheptulose 7-phosphate <=> D-glycero-alpha-D-manno-Heptose 7-phosphate (R09769, EC 5.3.1.28). Catalysed by D-sedoheptulose 7-phosphate isomerase: CLL_A2335.
  dTDP-4-oxo-6-deoxy-D-glucose <=> dTDP-4-amino-4,6-dideoxy-D-galactose. dTDP-4-amino-4,6-dideoxy-D-galactose + 2-Oxoglutarate <=> dTDP-4-oxo-6-deoxy-D-glucose + L-Glutamate (R04438, EC 2.6.1.59). Catalysed by dTDP-4-amino-4,6-dideoxygalactose transaminase: CLL_A3243.
  3-Phospho-D-glycerate <=> 3-Phosphonooxypyruvate. 3-Phospho-D-glycerate + NAD+ <=> 3-Phosphonooxypyruvate + NADH + H+ (R01513, EC 1.1.1.95). Catalysed by D-3-phosphoglycerate dehydrogenase / 2-oxoglutarate reductase: CLL_A3438.
  alpha-D-Glucose 6-phosphate <=> D-Glucose 1-phosphate. D-Glucose 1-phosphate <=> alpha-D-Glucose 6-phosphate (R00959, EC 5.4.2.2). Catalysed by phosphoglucomutase: CLL_A2461.
  L-Arogenate <=> L-Phenylalanine. L-Arogenate <=> L-Phenylalanine + H2O + CO2 (R00691, EC 4.2.1.51). Catalysed by chorismate mutase / prephenate dehydratase: CLL_A3140.
  N-Acetyl-D-mannosamine <=> N-Acetylneuraminate. N-Acetylneuraminate + Orthophosphate <=> N-Acetyl-D-mannosamine + Phosphoenolpyruvate + H2O (R01804, EC 2.5.1.56). Catalysed by N-acetylneuraminate synthase: CLL_A2336.
  Nitrite <=> Ammonia. Ammonia + 2 H2O + 6 Oxidized ferredoxin <=> Nitrite + 6 Reduced ferredoxin + 6 H+ (R00790, EC 1.7.7.1). Catalysed by ferredoxin-nitrite reductase: CLL_A0893.
  UDP-N-acetyl-alpha-D-glucosamine <=> UDP-N-acetyl-D-mannosamine (R00420, EC 5.1.3.14). Catalysed by UDP-N-acetylglucosamine 2-epimerase (non-hydrolysing): mnaA (CLL_A0489).
  Ubiquinone + NADH + H+ => Ubiquinol + NAD+. Ubiquinone + NADH + H+ + 4 H+ <=> Ubiquinol + NAD+ + 4 H+ (R11945, EC 7.1.1.2). Catalysed by NADH-quinone oxidoreductase subunit E: CLL_A2309; NADH-quinone oxidoreductase subunit F: CLL_A2308; NADH-quinone oxidoreductase subunit G: CLL_A2307.
  D-Ribose 5-phosphate <=> 5-Phospho-alpha-D-ribose 1-diphosphate. ATP + D-Ribose 5-phosphate <=> AMP + 5-Phospho-alpha-D-ribose 1-diphosphate (R01049, EC 2.7.6.1). Catalysed by ribose-phosphate pyrophosphokinase: prsA (CLL_A0149), CLL_A1659, CLL_A2222.
  ADP + Orthophosphate <=> ATP + H2O. ATP + H2O <=> ADP + Orthophosphate (R00086, EC 3.6.1.15). Catalysed by nucleoside-triphosphatase: CLL_A0631.
  2-Oxoadipate <=> Glutaryl-CoA. 2-Oxoadipate + CoA + NAD+ <=> Glutaryl-CoA + CO2 + NADH + H+ (R01933, EC 1.2.1.-). Catalysed by dihydrolipoyl dehydrogenase: lpdA.
  Malonyl-[acyl-carrier protein] + Hexadecanoyl-[acp] <=> 3-Oxostearoyl-[acp]. Hexadecanoyl-[acp] + Malonyl-[acyl-carrier protein] <=> 3-Oxostearoyl-[acp] + Acyl-carrier protein + CO2 (R07762, EC 2.3.1.179). Catalysed by 3-oxoacyl-[acyl-carrier-protein] synthase II: fabF.
  3-Oxostearoyl-[acp] <=> (3R)-3-Hydroxyoctadecanoyl-[acyl-carrier protein]. 3-Oxostearoyl-[acp] + NADPH + H+ <=> (3R)-3-Hydroxyoctadecanoyl-[acyl-carrier protein] + NADP+ (R07763, EC 1.1.1.100). Catalysed by 3-oxoacyl-[acyl-carrier protein] reductase: CLL_A1087, fabG, CLL_A1160.
  (3R)-3-Hydroxyoctadecanoyl-[acyl-carrier protein] <=> (2E)-Octadecenoyl-[acp]. (3R)-3-Hydroxyoctadecanoyl-[acyl-carrier protein] <=> (2E)-Octadecenoyl-[acp] + H2O (R07764, EC 2.3.1.-, 4.2.1.-). Catalysed by 3-hydroxyacyl-[acyl-carrier-protein] dehydratase: fabZ.
  (2E)-Octadecenoyl-[acp] <=> Octadecanoyl-[acyl-carrier protein]. (2E)-Octadecenoyl-[acp] + NADH + H+ <=> Octadecanoyl-[acyl-carrier protein] + NAD+ (R07765, EC 1.3.1.9). Catalysed by enoyl-[acyl-carrier protein] reductase II: CLL_A1148.
  Octanoic acid <=> [Lipoyl-carrier protein E2]-N6-octanoyl-L-lysine. ATP + Octanoic acid + Lipoyl-carrier protein E2 <=> [Lipoyl-carrier protein E2]-N6-octanoyl-L-lysine + AMP + Diphosphate (R12429, EC 6.3.1.20). Catalysed by lipoate---protein ligase: CLL_A3388.
  CoA <=> Acyl-carrier protein. CoA + Apo-[acyl-carrier protein] <=> Adenosine 3',5'-bisphosphate + Acyl-carrier protein (R01625, EC 2.7.8.7). Catalysed by holo-[acyl-carrier protein] synthase: acpS (CLL_A3366).
  Butanoyl-CoA <=> Acetoacetyl-CoA. Butanoyl-CoA + Acetoacetate <=> Butanoic acid + Acetoacetyl-CoA (R01365, EC 2.8.3.9). Catalysed by acetate CoA/acetoacetate CoA-transferase alpha subunit: CLL_A0698, CLL_A2133; acetate CoA/acetoacetate CoA-transferase beta subunit: CLL_A0699, CLL_A2132.
  Acetoacetyl-CoA <=> Acetoacetate. Acetoacetyl-CoA + Acetate <=> Acetoacetate + Acetyl-CoA (R01359, EC 2.8.3.8). Catalysed by acetate CoA/acetoacetate CoA-transferase alpha subunit: CLL_A0698, CLL_A2133; acetate CoA/acetoacetate CoA-transferase beta subunit: CLL_A0699, CLL_A2132.
  Acetoacetyl-CoA <=> (S)-3-Hydroxybutanoyl-CoA. (S)-3-Hydroxybutanoyl-CoA + NADP+ <=> Acetoacetyl-CoA + NADPH + H+ (R01976, EC 1.1.1.157). Catalysed by 3-hydroxybutyryl-CoA dehydrogenase: hbd.
  Propanoyl-CoA <=> Propanoyl phosphate. Propanoyl-CoA + Orthophosphate <=> Propanoyl phosphate + CoA (R00921, EC 2.3.1.8). Catalysed by phosphate acetyltransferase: pta; putative phosphotransacetylase: CLL_A1466.
  L-Glutamate <=> L-Glutamine. L-Glutamine + H2O <=> L-Glutamate + Ammonia (R00256, EC 6.3.5.5). Catalysed by carbamoyl-phosphate synthase large subunit: carB, CLL_A0824; carbamoyl-phosphate synthase small subunit: carA.
  L-Glutamate <=> D-Glutamate (R00260, EC 5.1.1.3). Catalysed by glutamate racemase: murI (CLL_A0074).
  2-Oxoglutarate <=> L-Glutamate. 2 L-Glutamate + NADP+ <=> L-Glutamine + 2-Oxoglutarate + NADPH + H+ (R00114, EC 1.4.1.13). Catalysed by glutamate synthase (NADPH) large chain: gltA; glutamate synthase (NADPH) small chain: gltA, gltD.
  (4R)-4-Hydroxy-2-oxoglutarate <=> L-erythro-4-Hydroxyglutamate. L-erythro-4-Hydroxyglutamate + 2-Oxoglutarate <=> (4R)-4-Hydroxy-2-oxoglutarate + L-Glutamate (R05052, EC 2.6.1.1). Catalysed by aspartate aminotransferase: aspB; aspartate aminotransferase: CLL_A3292.
  Pyridoxine <=> Pyridoxine phosphate. ATP + Pyridoxine <=> ADP + Pyridoxine phosphate (R01909, EC 2.7.1.35). Catalysed by pyridoxine kinase: CLL_A3208.
  Ammonia <=> Hydroxylamine. Ammonia + NAD+ + H2O <=> Hydroxylamine + NADH + H+ (R00143, EC 1.7.99.1). Catalysed by hydroxylamine reductase: hcp (CLL_A0736), hcp (CLL_A1869), hcp (CLL_A2045).
  Ammonia <=> Carbamoyl phosphate. ATP + Ammonia + HCO3- <=> ADP + Carbamoyl phosphate + H2O (R00150, EC 2.7.2.2). Catalysed by carbamate kinase: arcC (CLL_A0624).
  Acetate <=> Acetyl-CoA. ATP + Acetate + CoA <=> ADP + Acetyl-CoA + Orthophosphate (R00229, EC 6.2.1.13). Catalysed by acetate---CoA ligase (ADP-forming) subunit alpha: CLL_A1114.
  Acetaldehyde <=> Acetate. Acetaldehyde + NAD+ + H2O <=> Acetate + NADH + H+ (R00710, EC 1.2.1.3). Catalysed by aldehyde dehydrogenase (NAD+): CLL_A1665.
  (S)-Lactate <=> Lactoyl-CoA. Lactoyl-CoA + Propanoate <=> (S)-Lactate + Propanoyl-CoA (R01449, EC 2.8.3.1). Catalysed by propionate CoA-transferase: CLL_A1989.
  Pyruvate <=> Acetyl-CoA. Acetyl-CoA + Formate <=> CoA + Pyruvate (R00212, EC 2.3.1.54). Catalysed by formate C-acetyltransferase: pflB (CLL_A2573).
  Pyruvate <=> (S)-Lactate. (S)-Lactate + NAD+ <=> Pyruvate + NADH + H+ (R00703, EC 1.1.1.27). Catalysed by L-lactate dehydrogenase: ldh (CLL_A2569), CLL_A3511.
  Pyruvate <=> L-Cysteine. L-Cysteine + H2O <=> Hydrogen sulfide + Pyruvate + Ammonia (R00782, EC 4.4.1.13). Catalysed by cysteine-S-conjugate beta-lyase: metC.
  L-Cystine <=> Thiocysteine. L-Cystine + H2O <=> Pyruvate + Ammonia + Thiocysteine (R02408, EC 4.4.1.13). Catalysed by cysteine-S-conjugate beta-lyase: metC.
  L-Cysteate <=> 3-Sulfopyruvate. L-Cysteate + 2-Oxoglutarate <=> 3-Sulfopyruvate + L-Glutamate (R02433, EC 2.6.1.1). Catalysed by aspartate aminotransferase: aspB; aspartate aminotransferase: CLL_A3292.
  D-Alanine <=> D-Alanyl-D-alanine. ATP + 2 D-Alanine <=> ADP + Orthophosphate + D-Alanyl-D-alanine (R01150, EC 6.3.2.4). Catalysed by D-alanine-D-alanine ligase: ddlB (CLL_A3075).
  D-Alanine <=> O-D-Alanyl-poly(ribitol phosphate). ATP + D-Alanine + Poly(ribitol phosphate) <=> AMP + Diphosphate + O-D-Alanyl-poly(ribitol phosphate) (R02718, EC 6.1.1.13). Catalysed by D-alanine--poly(phosphoribitol) ligase subunit 1: dltA (CLL_A0687); D-alanine--poly(phosphoribitol) ligase subunit 2: dltC (CLL_A0689).
  3-Sulfinylpyruvate <=> 3-Sulfino-L-alanine. 3-Sulfino-L-alanine + 2-Oxoglutarate <=> 3-Sulfinylpyruvate + L-Glutamate (R02619, EC 2.6.1.1). Catalysed by aspartate aminotransferase: aspB; aspartate aminotransferase: CLL_A3292.
  L-Cysteine + [Enzyme]-cysteine <=> [Enzyme]-S-sulfanylcysteine. [Enzyme]-cysteine + L-Cysteine <=> [Enzyme]-S-sulfanylcysteine + L-Alanine (R07460, EC 2.8.1.7). Catalysed by cysteine desulfurase: nifS (CLL_A1169).
  Pyruvate <=> (R)-Lactate. (R)-Lactate + 2 NAD+ + 2 Reduced ferredoxin <=> Pyruvate + 2 NADH + 2 Oxidized ferredoxin (R13049, EC 1.1.1.436). Catalysed by lactate dehydrogenase (NAD+,ferredoxin) subunit LctD: CLL_A0365, CLL_A1364; lactate dehydrogenase (NAD+,ferredoxin) subunit LctC: CLL_A0364; lactate dehydrogenase (NAD+,ferredoxin) subunit LctB: CLL_A0363.
  Pyruvate <=> (S)-Lactate. (S)-Lactate + 2 NAD+ + 2 Reduced ferredoxin <=> Pyruvate + 2 NADH + 2 Oxidized ferredoxin (R13050, EC 1.1.1.436). Catalysed by lactate dehydrogenase (NAD+,ferredoxin) subunit LctD: CLL_A0365, CLL_A1364; lactate dehydrogenase (NAD+,ferredoxin) subunit LctC: CLL_A0364; lactate dehydrogenase (NAD+,ferredoxin) subunit LctB: CLL_A0363.
  Mercaptopyruvate <=> L-Cysteine. L-Cysteine + 2-Oxoglutarate <=> Mercaptopyruvate + Glutamate (R00896, EC 2.6.1.1). Catalysed by aspartate aminotransferase: aspB; aspartate aminotransferase: CLL_A3292.
  Phosphoenolpyruvate <=> Pyruvate. Nucleoside triphosphate + Pyruvate <=> NDP + Phosphoenolpyruvate (R02320, EC 2.7.1.40). Catalysed by pyruvate kinase: pyk, CLL_A2841.
  2-Oxoglutarate <=> Succinyl-CoA. 2-Oxoglutarate + CoA + NAD+ <=> Succinyl-CoA + CO2 + NADH + H+ (R08549, EC 1.2.1.105). Catalysed by dihydrolipoyl dehydrogenase: lpdA.
  5'-Methylthioadenosine <=> 5'-S-Methyl-5'-thioinosine. 5'-Methylthioadenosine + H2O <=> 5'-S-Methyl-5'-thioinosine + Ammonia (R09660, EC 3.5.4.31). Catalysed by 5-methylthioadenosine/S-adenosylhomocysteine deaminase: CLL_A1701.
  2-Methylpropanoyl-CoA <=> 2-Methylprop-2-enoyl-CoA. 2-Methylpropanoyl-CoA + Acceptor <=> 2-Methylprop-2-enoyl-CoA + Reduced acceptor (R02661, EC 1.3.8.1). Catalysed by butyryl-CoA dehydrogenase: bcd, CLL_A1365, CLL_A1988.
  (S)-Methylmalonate semialdehyde <=> Methylmalonate. (S)-Methylmalonate semialdehyde + NAD+ + H2O <=> Methylmalonate + NADH + H+ (R03869, EC 1.2.1.3). Catalysed by aldehyde dehydrogenase (NAD+): CLL_A1665.
  L-Phenylalanine <=> 2-Phenylacetamide. L-Phenylalanine + Oxygen <=> 2-Phenylacetamide + CO2 (R00698, EC 1.11.1.21). Catalysed by catalase-peroxidase: katG (CLL_A1367).
  Taxifolin <=> Quercetin. Quercetin <=> Taxifolin (R13067). Catalysed by flavone/flavonol reductase: CLL_A0692.
  4-Coumaryl alcohol <=> p-Hydroxyphenyl lignin (R04007, EC 1.11.1.21). Catalysed by catalase-peroxidase: katG.
  Coniferyl alcohol <=> Guaiacyl lignin (R02596, EC 1.11.1.21). Catalysed by catalase-peroxidase: katG.
  Sinapyl alcohol <=> Syringyl lignin (R03919, EC 1.11.1.21). Catalysed by catalase-peroxidase: katG.
  Glycerone phosphate <=> Methylglyoxal. Glycerone phosphate <=> Methylglyoxal + Orthophosphate (R01016, EC 4.2.3.3). Catalysed by methylglyoxal synthase: mgsA (CLL_A0571).
  2-Deoxy-5-keto-D-gluconic acid 6-phosphate <=> 2-Deoxy-5-keto-D-gluconic acid. 2-Deoxy-5-keto-D-gluconic acid + ATP <=> 2-Deoxy-5-keto-D-gluconic acid 6-phosphate + ADP (R05661, EC 2.7.1.92). Catalysed by 5-dehydro-2-deoxygluconokinase: CLL_A1302.
  D-Fructose 6-phosphate <=> D-Fructose 1,6-bisphosphate. Diphosphate + D-Fructose 6-phosphate <=> Orthophosphate + D-Fructose 1,6-bisphosphate (R00764, EC 2.7.1.90). Catalysed by ATP-dependent phosphofructokinase / diphosphate-dependent phosphofructokinase: CLL_A0769.
  D-Ribulose 5-phosphate <=> D-Ribulose. ATP + D-Ribulose <=> ADP + D-Ribulose 5-phosphate (R01526, EC 2.7.1.16). Catalysed by L-ribulokinase: araB (CLL_A2955).
  GTP <=> Guanosine 3'-diphosphate 5'-triphosphate. ATP + GTP <=> AMP + Guanosine 3'-diphosphate 5'-triphosphate (R00429, EC 2.7.6.5). Catalysed by GTP diphosphokinase / guanosine-3',5'-bis(diphosphate) 3'-diphosphatase: CLL_A1031; GTP pyrophosphokinase: CLL_A1707, CLL_A3159.
  Guanosine 3'-diphosphate 5'-triphosphate <=> Guanosine 3',5'-bis(diphosphate). Guanosine 3'-diphosphate 5'-triphosphate + H2O <=> Guanosine 3',5'-bis(diphosphate) + Orthophosphate (R03409, EC 3.6.1.11, 3.6.1.40). Catalysed by exopolyphosphatase / guanosine-5'-triphosphate,3'-diphosphate pyrophosphatase: CLL_A2563.
  Guanosine 3',5'-bis(diphosphate) <=> GDP. Guanosine 3',5'-bis(diphosphate) + H2O <=> GDP + Diphosphate (R00336, EC 3.1.7.2). Catalysed by GTP diphosphokinase / guanosine-3',5'-bis(diphosphate) 3'-diphosphatase: CLL_A1031.
  GDP <=> GTP. GTP + Pyruvate <=> GDP + Phosphoenolpyruvate (R00430, EC 2.7.1.40). Catalysed by pyruvate kinase: pyk, CLL_A2841.
  GTP <=> 3',5'-Cyclic GMP. GTP <=> 3',5'-Cyclic GMP + Diphosphate (R00434, EC 4.6.1.1). Catalysed by adenylate cyclase: CLL_A2601; adenylate cyclase, class 2: CLL_A3123.
  Guanine <=> GMP. GMP + Diphosphate <=> Guanine + 5-Phospho-alpha-D-ribose 1-diphosphate (R01229, EC 2.4.2.22, 2.4.2.8). Catalysed by hypoxanthine phosphoribosyltransferase: hpt (CLL_A0171), hpt (CLL_A1003); xanthine phosphoribosyltransferase: xpt (CLL_A1697).
  Xanthine <=> Xanthosine 5'-phosphate. Xanthosine 5'-phosphate + Diphosphate <=> Xanthine + 5-Phospho-alpha-D-ribose 1-diphosphate (R02142, EC 2.4.2.22, 2.4.2.8). Catalysed by hypoxanthine phosphoribosyltransferase: hpt; xanthine phosphoribosyltransferase: xpt.
  Xanthosine 5'-phosphate <=> Xanthosine. Xanthosine 5'-phosphate + H2O <=> Xanthosine + Orthophosphate (R02719, EC 3.1.3.5). Catalysed by 5'-nucleotidase: CLL_A1838; 5'/3'-nucleotidase: surE; 5'-nucleotidase / UDP-sugar diphosphatase: CLL_A2858.
  Xanthosine <=> Xanthine. Xanthosine + Orthophosphate <=> Xanthine + alpha-D-Ribose 1-phosphate (R02297, EC 2.4.2.1). Catalysed by purine-nucleoside phosphorylase: CLL_A1703; purine-nucleoside phosphorylase: deoD.
  dGTP <=> dGMP. dGTP + H2O <=> dGMP + Diphosphate (R01855, EC 3.6.1.-). Catalysed by XTP/dITP diphosphohydrolase: rdgB (CLL_A0418).
  dGTP <=> Deoxyguanosine. dGTP + H2O <=> Deoxyguanosine + Triphosphate (R01856, EC 3.1.5.1). Catalysed by dGTPase: CLL_A0912.
  Deoxyguanosine <=> dGMP. dGMP + H2O <=> Deoxyguanosine + Orthophosphate (R01968, EC 3.1.3.5). Catalysed by 5'-nucleotidase: CLL_A1838; 5'/3'-nucleotidase: surE; 5'-nucleotidase / UDP-sugar diphosphatase: CLL_A2858.
  Deoxyguanosine <=> Guanine. Deoxyguanosine + Orthophosphate <=> Guanine + 2-Deoxy-D-ribose 1-phosphate (R01969, EC 2.4.2.1). Catalysed by purine-nucleoside phosphorylase: CLL_A1703; purine-nucleoside phosphorylase: deoD.
  GTP <=> dGTP. GTP + Formate <=> dGTP + CO2 + H2O (R11633, EC 1.1.98.6). Catalysed by ribonucleoside-triphosphate reductase (formate): nrdD (CLL_A0127).
  Dihydrofolate <=> Folate. Dihydrofolate + NAD+ <=> Folate + NADH + H+ (R02235, EC 1.5.1.3). Catalysed by dihydrofolate reductase: folA.
  Folate <=> Tetrahydrofolate. Tetrahydrofolate + 2 NAD+ <=> Folate + 2 NADH + 2 H+ (R00937, EC 1.5.1.3). Catalysed by dihydrofolate reductase: folA.
  Folinic acid <=> 5,10-Methenyltetrahydrofolate. ATP + Folinic acid + H+ <=> ADP + Orthophosphate + 5,10-Methenyltetrahydrofolate (R02301, EC 6.3.3.2). Catalysed by 5-formyltetrahydrofolate cyclo-ligase: CLL_A0346.
  Tetrahydrofolate <=> 10-Formyltetrahydrofolate. L-Methionyl-tRNA + 10-Formyltetrahydrofolate <=> Tetrahydrofolate + N-Formylmethionyl-tRNA (R03940, EC 2.1.2.9). Catalysed by methionyl-tRNA formyltransferase: fmt (CLL_A1216).
  Tetrahydrofolate <=> 5,10-Methenyltetrahydrofolate. 5'-Phosphoribosylglycinamide + 5,10-Methenyltetrahydrofolate + H2O <=> 5'-Phosphoribosyl-N-formylglycinamide + Tetrahydrofolate (R04326, EC 2.1.2.2). Catalysed by phosphoribosylglycinamide formyltransferase 1: purN.
  Folate <=> Tetrahydrofolate. Tetrahydrofolate + 2 NADP+ <=> Folate + 2 NADPH + 2 H+ (R00940, EC 1.5.1.3). Catalysed by dihydrofolate reductase: folA.
  Dihydrofolate <=> Folate. Dihydrofolate + NADP+ <=> Folate + NADPH + H+ (R02236, EC 1.5.1.3). Catalysed by dihydrofolate reductase: folA.
  L-Methionine <=> Methanethiol. O-Acetyl-L-homoserine + Methanethiol <=> L-Methionine + Acetate (R00651, EC 2.5.1.49). Catalysed by O-acetylhomoserine (thiol)-lyase: CLL_A0347.
  Adenosine <=> Adenine. Adenosine + Orthophosphate <=> Adenine + alpha-D-Ribose 1-phosphate (R01561, EC 2.4.2.1). Catalysed by purine-nucleoside phosphorylase: CLL_A1703; purine-nucleoside phosphorylase: deoD; purine-nucleoside/S-methyl-5'-thioadenosine phosphorylase / adenosine deaminase: CLL_A1194.
  AMP <=> Adenine. AMP + Diphosphate <=> Adenine + 5-Phospho-alpha-D-ribose 1-diphosphate (R00190, EC 2.4.2.7). Catalysed by adenine phosphoribosyltransferase: apt (CLL_A1030).
  ATP <=> 3',5'-Cyclic AMP. ATP <=> 3',5'-Cyclic AMP + Diphosphate (R00089, EC 4.6.1.1). Catalysed by adenylate cyclase: CLL_A2601; adenylate cyclase, class 2: CLL_A3123.
  dATP <=> dADP. dATP + Pyruvate <=> dADP + Phosphoenolpyruvate (R01138, EC 2.7.1.40). Catalysed by pyruvate kinase: pyk, CLL_A2841.
  dADP <=> dAMP. ATP + dAMP <=> ADP + dADP (R01547, EC 2.7.4.3). Catalysed by adenylate kinase: adk.
  dAMP <=> Deoxyadenosine. dAMP + H2O <=> Deoxyadenosine + Orthophosphate (R02088, EC 3.1.3.5). Catalysed by 5'-nucleotidase: CLL_A1838; 5'/3'-nucleotidase: surE; 5'-nucleotidase / UDP-sugar diphosphatase: CLL_A2858.
  Deoxyadenosine <=> Adenine. Deoxyadenosine + Orthophosphate <=> Adenine + 2-Deoxy-D-ribose 1-phosphate (R02557, EC 2.4.2.1). Catalysed by purine-nucleoside phosphorylase: CLL_A1703; purine-nucleoside phosphorylase: deoD.
  ATP <=> dATP. ATP + Formate <=> dATP + CO2 + H2O (R11634, EC 1.1.98.6). Catalysed by ribonucleoside-triphosphate reductase (formate): nrdD.
  Sulfite <=> Hydrogen sulfide. Sulfite + 3 NADH + 3 H+ <=> Hydrogen sulfide + 3 NAD+ + 3 H2O (R10146). Catalysed by anaerobic sulfite reductase subunit C: asrC; anaerobic sulfite reductase subunit A: asrA; anaerobic sulfite reductase subunit B: asrB.
  Hydrogen sulfide <=> Sulfur. Hydrogen sulfide + NAD+ <=> Sulfur + NADH + H+ (R10419, EC 1.8.1.18). Catalysed by CoA-dependent NAD(P)H sulfur oxidoreductase: CLL_A3031.
  Hydrogen sulfide <=> Sulfur. Hydrogen sulfide + NADP+ <=> Sulfur + NADPH + H+ (R10438, EC 1.8.1.18). Catalysed by CoA-dependent NAD(P)H sulfur oxidoreductase: CLL_A3031.
  Cob(I)yrinate a,c diamide <=> Adenosyl cobyrinate a,c diamide. Cob(I)yrinate a,c diamide + ATP <=> Adenosyl cobyrinate a,c diamide + Triphosphate (R05220, EC 2.5.1.17). Catalysed by cob(I)alamin adenosyltransferase: cobO.
